# Inositol phosphate metabolism - Thalassolituus oleivorans R6-15
KEGG pathway tor00562
Organism: Thalassolituus oleivorans R6-15 (Prokaryotes > Bacteria > other Gammaproteobacteria > Thalassolituus)
The steps and any description are KEGG's general ones. This genome's genes are matched to them by orthology.
Class: Metabolism > Carbohydrate metabolism

Reactions
* 1D-myo-Inositol 3-phosphate => myo-Inositol. 1D-myo-Inositol 3-phosphate + H2O <=> myo-Inositol + Orthophosphate (R01187, EC 3.1.3.25). Catalysed by myo-inositol-1(or 4)-monophosphatase: R615_15710, R615_12670.
* Inositol 1-phosphate => myo-Inositol. Inositol 1-phosphate + H2O <=> myo-Inositol + Orthophosphate (R01185, EC 3.1.3.25). Catalysed by myo-inositol-1(or 4)-monophosphatase: R615_15710, R615_12670.
* Glycerone phosphate => D-Glyceraldehyde 3-phosphate. D-Glyceraldehyde 3-phosphate <=> Glycerone phosphate (R01015, EC 5.3.1.1). Catalysed by triosephosphate isomerase (TIM): R615_04025.
* myo-Inositol 4-phosphate => myo-Inositol. myo-Inositol 4-phosphate + H2O <=> myo-Inositol + Orthophosphate (R01186, EC 3.1.3.25). Catalysed by myo-inositol-1(or 4)-monophosphatase: R615_15710, R615_12670.
* Phytic acid => D-myo-Inositol 1,2,4,5,6-pentakisphosphate. Phytic acid + H2O <=> D-myo-Inositol 1,2,4,5,6-pentakisphosphate + Orthophosphate (R03371, EC 3.1.3.8). Catalysed by 3-phytase: R615_06425.
